GCA_000018045.1 (dienerlab/2026_strain_course), a genome-scale metabolic model of an organism or community that the file does not name: subsystems with one or two reactions (part 2 of 4)

1. Sarcosine:oxygen oxidoreductase (demethylating), EC 1.5.3.1
   H2O + O2 + Sarcosine => H2O2 + Glycine + Formaldehyde  (cytosol)
   Genes: CP000822_1_1663
Subsystem: creatinine degradation II

1. ATP:thiamine phosphotransferase, EC 2.7.1.89
   ATP + Thiamin => H+ + ADP + Thiamine phosphate  (cytosol)
   Genes: CP000822_1_1617
2. ATP:thiamin-phosphate phosphotransferase, EC 2.7.4.16
   H+ + ATP + Thiamine phosphate => TPP + ADP  (cytosol)
   Genes: CP000822_1_2281
Subsystem: thiamine salvage I

1. L-ornithine carboxy-lyase (putrescine-forming), EC 4.1.1.17
   H+ + Ornithine => CO2 + Putrescine  (cytosol)
   Genes: CP000822_1_2042 or CP000822_1_2641 or CP000822_1_3607
Subsystem: putrescine biosynthesis III

1. L-tryptophan indole-lyase (deaminating; pyruvate-forming), EC 4.1.99.1
   H2O + L-Tryptophan => Pyruvate + NH3 + indol  (cytosol)
   Genes: CP000822_1_2365 or CP000822_1_2888
2. 2-iminopropanoate deaminase, EC 3.5.99.10
   H2O + 2-iminiopropanoate => Pyruvate + NH3  (cytosol)
Subsystem: L-tryptophan degradation II (via pyruvate)

1. L-serine hydro-lyase (adding indole; L-tryptophan-forming), EC 4.2.1.122
   L-Serine + indol => H2O + L-Tryptophan  (cytosol)
   Genes: CP000822_1_1119
Subsystem: INDOLE-SALVAGE-PWY

1. L-Phenylalanine:2-oxoglutarate aminotransferase, EC 2.6.1.1, 2.6.1.57, 2.6.1.27
   2-Oxoglutarate + L-Phenylalanine <=> L-Glutamate + Phenylpyruvate  (cytosol)
   Genes: CP000822_1_1771 or CP000822_1_3212 or CP000822_1_90
Subsystem: L-homophenylalanine biosynthesis

1. (S)-Lactate:NAD+ oxidoreductase, EC 1.1.1.27
   NAD + L-Lactate <=> H+ + Pyruvate + NADH  (cytosol)
   Genes: CP000822_1_1291 or CP000822_1_1723 or CP000822_1_3205 or CP000822_1_3526 or CP000822_1_3527
2. 3-Mercaptolactate:NAD+ oxidoreductase, EC 1.1.1.27
   NAD + 3-Mercaptolactate <=> H+ + NADH + Mercaptopyruvate  (cytosol)
   Genes: CP000822_1_1291 or CP000822_1_1723 or CP000822_1_3205 or CP000822_1_3526 or CP000822_1_3527
Subsystem: pyruvate fermentation to lactate

1. (R)-Lactate:NAD+ oxidoreductase, EC 1.1.1.28
   NAD + D-Lactate <=> H+ + Pyruvate + NADH  (cytosol)
   Genes: CP000822_1_1189
2. D-Ala-D-Ala dipeptidase, EC 3.4.13.22
   H2O + Ala-Ala => 2 D-Alanine  (cytosol)
   Genes: CP000822_1_1271
Subsystem: vancomycin resistance I

1. (R)-Lactate:NAD+ oxidoreductase, EC 1.1.1.28
   NAD + D-Lactate <=> H+ + Pyruvate + NADH  (cytosol)
   Genes: CP000822_1_1189
Subsystem: PWY-8274

1. Succinate-semialdehyde:NAD+ oxidoreductase, EC 1.2.1.16
   H2O + NAD + 4-Oxobutanoate => 2 H+ + NADH + Succinate  (cytosol)
   Genes: CP000822_1_1206 or CP000822_1_1231 or CP000822_1_1289 or CP000822_1_2136 or CP000822_1_3325 or CP000822_1_3338 or CP000822_1_3857 or CP000822_1_4186
Subsystem: N-methylpyrrolidone degradation

1. Succinate-semialdehyde:NADP+ oxidoreductase, EC 1.2.1.79
   H2O + NADP + 4-Oxobutanoate => 2 H+ + NADPH + Succinate  (cytosol)
   Genes: CP000822_1_1206 or CP000822_1_1231 or CP000822_1_1289 or CP000822_1_2136 or CP000822_1_3325 or CP000822_1_3338 or CP000822_1_3857 or CP000822_1_4186
Subsystem: nicotine degradation II (pyrrolidine pathway)

1. Acetyl-CoA:carbon-dioxide ligase (ADP-forming), EC 6.4.1.2
   ATP + H2CO3 + Acetyl-CoA => Phosphate + H+ + ADP + Malonyl-CoA  (cytosol)
   Genes: (CP000822_1_2642 or CP000822_1_3875) and CP000822_1_3957 and CP000822_1_3958
Subsystem: jadomycin biosynthesis

1. L-threonine acetaldehyde-lyase (glycine-forming), EC 4.1.2.48, 4.1.2.5
   L-Threonine => Acetaldehyde + Glycine  (cytosol)
   Genes: CP000822_1_1827
2. L-Allothreonine acetaldehyde-lyase, EC 4.1.2.48, 4.1.2.5
   L-Allothreonine <=> Acetaldehyde + Glycine  (cytosol)
   Genes: CP000822_1_1827
Subsystem: glycine biosynthesis IV

1. D-Mannitol-1-phosphate:NAD+ 5-oxidoreductase, EC 1.1.1.17
   NAD + D-mannitol-1-phosphate <=> H+ + NADH + D-fructose-6-phosphate  (cytosol)
   Genes: CP000822_1_3576 or CP000822_1_4194
2. D-Mannitol-1-phosphate:NAD+ 5-oxidoreductase, EC 1.1.1.17
   NAD + D-mannitol-1-phosphate <=> H+ + NADH + 6-O-phosphonato-beta-D-fructofuranose  (cytosol)
   Genes: CP000822_1_3380 or CP000822_1_3576 or CP000822_1_4194
Subsystem: mannitol degradation I

1. D-mannose-6-phosphate aldose-ketose-isomerase, EC 5.3.1.8
   D-mannose-6-phosphate <=> D-fructose-6-phosphate  (cytosol)
   Genes: CP000822_1_1352 or CP000822_1_614
2. D-mannose-6-phosphate aldose-ketose-isomerase, EC 5.3.1.8
   D-mannose-6-phosphate <=> 6-O-phosphonato-beta-D-fructofuranose  (cytosol)
   Genes: CP000822_1_1352 or CP000822_1_614
Subsystem: D-mannose degradation I

1. Nitrite reductase (NAD(P)H), EC 1.7.1.4
   5 H+ + 3 NADPH + Nitrite => 2 H2O + NH3 + 3 NADP  (cytosol)
   Genes: CP000822_1_1083 or CP000822_1_3974
Subsystem: nitrate reduction V (assimilatory)

1. Succinyl-CoA:acetyl-CoA C-acyltransferase, EC 2.3.1.16, 2.3.1.9
   CoA + 3-Oxoadipyl-CoA => Acetyl-CoA + Succinyl-CoA  (cytosol)
   Genes: CP000822_1_154 or CP000822_1_3508 or CP000822_1_369 or CP000822_1_457
Subsystem: 3-oxoadipate degradation

1. Succinyl-CoA:acetyl-CoA C-acyltransferase, EC 2.3.1.16, 2.3.1.9
   CoA + 3-Oxoadipyl-CoA => Acetyl-CoA + Succinyl-CoA  (cytosol)
   Genes: CP000822_1_154 or CP000822_1_3508 or CP000822_1_369 or CP000822_1_457
Subsystem: 4-methylcatechol degradation (ortho cleavage)

1. hydrogen-sulfide:NADP+ oxidoreductase, EC 1.8.1.2
   3 H+ + 3 NADPH + Sulfite => 3 H2O + 3 NADP + H2S  (cytosol)
   Genes: CP000822_1_3432 and CP000822_1_3433
Subsystem: thiosulfate oxidation I (to tetrathionate)

1. GDP-mannose 4,6-hydro-lyase (GDP-4-dehydro-6-deoxy-D-mannose-forming), EC 4.2.1.47
   GDP-mannose => H2O + GDP-4-dehydro-D-rhamnose  (cytosol)
   Genes: CP000822_1_610
Subsystem: GDP-D-rhamnose biosynthesis

1. GDP-mannose 4,6-hydro-lyase (GDP-4-dehydro-6-deoxy-D-mannose-forming), EC 4.2.1.47
   GDP-mannose => H2O + GDP-4-dehydro-D-rhamnose  (cytosol)
   Genes: CP000822_1_610
Subsystem: GDP-6-deoxy-D-talose biosynthesis

1. GDP-mannose 4,6-hydro-lyase (GDP-4-dehydro-6-deoxy-D-mannose-forming), EC 4.2.1.47
   GDP-mannose => H2O + GDP-4-dehydro-D-rhamnose  (cytosol)
   Genes: CP000822_1_610
Subsystem: GDP-D-perosamine biosynthesis

1. GDP-mannose 4,6-hydro-lyase (GDP-4-dehydro-6-deoxy-D-mannose-forming), EC 4.2.1.47
   GDP-mannose => H2O + GDP-4-dehydro-D-rhamnose  (cytosol)
   Genes: CP000822_1_610
Subsystem: GDP-L-colitose biosynthesis

1. GDP-mannose 4,6-hydro-lyase (GDP-4-dehydro-6-deoxy-D-mannose-forming), EC 4.2.1.47
   GDP-mannose => H2O + GDP-4-dehydro-D-rhamnose  (cytosol)
   Genes: CP000822_1_610
Subsystem: GDP-mycosamine biosynthesis

1. GDP-mannose 4,6-hydro-lyase (GDP-4-dehydro-6-deoxy-D-mannose-forming), EC 4.2.1.47
   GDP-mannose => H2O + GDP-4-dehydro-D-rhamnose  (cytosol)
   Genes: CP000822_1_610
Subsystem: PWY-8225

1. GDP-mannose 4,6-hydro-lyase (GDP-4-dehydro-6-deoxy-D-mannose-forming), EC 4.2.1.47
   GDP-mannose => H2O + GDP-4-dehydro-D-rhamnose  (cytosol)
   Genes: CP000822_1_610
Subsystem: GDP-N-formyl-alpha-D-perosamine biosynthesis

1. L-Glutamate:L-cysteine gamma-ligase (ADP-forming), EC 6.3.2.2
   ATP + L-Glutamate + L-Cysteine => Phosphate + H+ + ADP + gamma-Glutamylcysteine  (cytosol)
   Genes: CP000822_1_2138 or CP000822_1_3364 or CP000822_1_696
Subsystem: ergothioneine biosynthesis I (bacteria)

1. L-cysteinylglycine dipeptidase, EC 3.4.11.1
   H2O + Cys-Gly => Glycine + L-Cysteine  (cytosol)
   Genes: CP000822_1_245 or CP000822_1_2464 or CP000822_1_2949
2. rxn12003, EC 3.4.11.1
   H2O + R-S-Cysteinylglycine <=> H+ + Glycine + R-S-Alanine  (cytosol)
   Genes: CP000822_1_245 or CP000822_1_2949
Subsystem: PWY3

1. beta-alanine:2-oxoglutarate aminotransferase, EC 2.6.1.19
   2-Oxoglutarate + beta-Alanine <=> L-Glutamate + 3-Oxopropanoate  (cytosol)
   Genes: CP000822_1_3339 or CP000822_1_3726 or CP000822_1_4056
2. 3-hydroxypropionate:NADP+ oxidoreductase, EC 1.1.1.298
   H+ + NADPH + 3-Oxopropanoate => NADP + Hydracrylic acid  (cytosol)
   Genes: CP000822_1_1309
Subsystem: PWY-8120

1. 5,10-Methylenetetrahydrofolate:glycine hydroxymethyltransferase, EC 2.1.2.1
   H2O + Glycine + 5-10-Methylenetetrahydrofolate <=> L-Serine + Tetrahydrofolate  (cytosol)
   Genes: CP000822_1_197
2. 5,10-methylenetetrahydromethanopterin:glycine hydroxymethyltransferase, EC 2.1.2.1
   L-Serine + H4MPT => H2O + Glycine + 5,10-Methylenetetrahydromethanopterin  (cytosol)
   Genes: CP000822_1_197 Closed in the default model.
Subsystem: glycine biosynthesis I

1. UMP:diphosphate phospho-alpha-D-ribosyltransferase, EC 2.4.2.9
   PRPP + Uracil => PPi + H+ + UMP  (cytosol)
   Genes: CP000822_1_242
Subsystem: pyrimidine nucleobases salvage I

1. Anthranilate:CoA ligase (AMP-forming), EC 6.2.1.32
   ATP + CoA + Anthranilate => PPi + AMP + Anthranilyl-CoA  (cytosol)
   Genes: CP000822_1_983
2. N-Methylanthranilate:CoA ligase (AMP-forming), EC 6.2.1.32
   ATP + CoA + N-Methylanthranilate => PPi + AMP + N-Methylanthraniloyl-CoA  (cytosol)
   Genes: CP000822_1_983
Subsystem: anthranilate degradation III (anaerobic)

1. Anthranilate:CoA ligase (AMP-forming), EC 6.2.1.32
   ATP + CoA + Anthranilate => PPi + AMP + Anthranilyl-CoA  (cytosol)
   Genes: CP000822_1_983
2. N-Methylanthranilate:CoA ligase (AMP-forming), EC 6.2.1.32
   ATP + CoA + N-Methylanthranilate => PPi + AMP + N-Methylanthraniloyl-CoA  (cytosol)
   Genes: CP000822_1_983
Subsystem: anthranilate degradation II (aerobic)

1. Anthranilate:CoA ligase (AMP-forming), EC 6.2.1.32
   ATP + CoA + Anthranilate => PPi + AMP + Anthranilyl-CoA  (cytosol)
   Genes: CP000822_1_983
2. N-Methylanthranilate:CoA ligase (AMP-forming), EC 6.2.1.32
   ATP + CoA + N-Methylanthranilate => PPi + AMP + N-Methylanthraniloyl-CoA  (cytosol)
   Genes: CP000822_1_983
Subsystem: 2-heptyl-3-hydroxy-4(1H)-quinolone biosynthesis

1. Anthranilate:CoA ligase (AMP-forming), EC 6.2.1.32
   ATP + CoA + Anthranilate => PPi + AMP + Anthranilyl-CoA  (cytosol)
   Genes: CP000822_1_983
2. N-Methylanthranilate:CoA ligase (AMP-forming), EC 6.2.1.32
   ATP + CoA + N-Methylanthranilate => PPi + AMP + N-Methylanthraniloyl-CoA  (cytosol)
   Genes: CP000822_1_983
Subsystem: aurachin RE biosynthesis

1. Anthranilate:CoA ligase (AMP-forming), EC 6.2.1.32
   ATP + CoA + Anthranilate => PPi + AMP + Anthranilyl-CoA  (cytosol)
   Genes: CP000822_1_983
2. N-Methylanthranilate:CoA ligase (AMP-forming), EC 6.2.1.32
   ATP + CoA + N-Methylanthranilate => PPi + AMP + N-Methylanthraniloyl-CoA  (cytosol)
   Genes: CP000822_1_983
Subsystem: aurachin A, B, C and D biosynthesis

1. glycerol:NAD+ 2-oxidoreductase, EC 1.1.1.6
   NAD + Glycerol <=> H+ + NADH + Glycerone  (cytosol)
   Genes: CP000822_1_2534 or CP000822_1_2578 or CP000822_1_284 or CP000822_1_3720 or CP000822_1_4187
2. ATP:glycerone phosphotransferase, EC 2.7.1.29
   ATP + Glycerone => H+ + ADP + Glycerone-phosphate  (cytosol)
   Genes: CP000822_1_3721
Subsystem: glycerol degradation II

1. glycerol:NAD+ 2-oxidoreductase, EC 1.1.1.6
   NAD + Glycerol <=> H+ + NADH + Glycerone  (cytosol)
   Genes: CP000822_1_2534 or CP000822_1_2578 or CP000822_1_284 or CP000822_1_3720 or CP000822_1_4187
2. Phosphoenolpyruvate:glycerone phosphotransferase, EC 2.7.1.121
   Phosphoenolpyruvate + Glycerone => Pyruvate + Glycerone-phosphate  (cytosol)
   Genes: CP000822_1_1013 and CP000822_1_1014 and CP000822_1_1015
Subsystem: glycerol degradation V

1. ATP:choline phosphotransferase, EC 2.7.1.32
   Choline + ATP => H+ + ADP + Phosphocholine  (cytosol)
   Genes: CP000822_1_569
Subsystem: type IV lipoteichoic acid biosynthesis (S. pneumoniae)

1. ATP:choline phosphotransferase, EC 2.7.1.32
   Choline + ATP => H+ + ADP + Phosphocholine  (cytosol)
   Genes: CP000822_1_569
Subsystem: cell-surface glycoconjugate-linked phosphocholine biosynthesis

1. ATP:choline phosphotransferase, EC 2.7.1.32
   Choline + ATP => H+ + ADP + Phosphocholine  (cytosol)
   Genes: CP000822_1_569
Subsystem: prenylated FMNH2 biosynthesis

1. ATP:choline phosphotransferase, EC 2.7.1.32
   Choline + ATP => H+ + ADP + Phosphocholine  (cytosol)
   Genes: CP000822_1_569
Subsystem: phosphatidylcholine biosynthesis I

1. sn-Glycero-3-phosphocholine glycerophosphohydrolase, EC 3.1.4.46
   H2O + Glycerophosphocholine => H+ + Choline + Glycerol-3-phosphate  (cytosol)
   Genes: CP000822_1_4044 or CP000822_1_451
2. sn-Glycero-3-phosphoethanolamine glycerophosphohydrolase, EC 3.1.4.46
   H2O + Glycerophosphoethanolamine => H+ + Aminoethanol + Glycerol-3-phosphate  (cytosol)
   Genes: CP000822_1_4044 or CP000822_1_451
Subsystem: phosphatidylcholine resynthesis via glycerophosphocholine

1. Glycerol:NAD+ oxidoreductase, EC 1.1.1.1
   NAD + Glycerol <=> H+ + NADH + D-Glyceraldehyde  (cytosol)
   Genes: CP000822_1_1101 or CP000822_1_1211 or CP000822_1_2279 or CP000822_1_2480 or CP000822_1_2578 or CP000822_1_284 or CP000822_1_336 or CP000822_1_3465 or CP000822_1_3654 or CP000822_1_3664 or CP000822_1_4187
Subsystem: cytidine-5'-diphosphate-glycerol biosynthesis

1. ATP:D-ribose-5-phosphate diphosphotransferase, EC 2.7.6.1
   ATP + ribose-5-phosphate => H+ + AMP + PRPP  (cytosol)
   Genes: CP000822_1_1064
2. ATP:D-ribose-5-phosphate diphosphotransferase, EC 2.7.6.1
   ATP + alpha-D-Ribose 5-phosphate => H+ + AMP + PRPP  (cytosol)
   Genes: CP000822_1_1064
Subsystem: PRPP biosynthesis

1. D-ribose-5-phosphate aldose-ketose-isomerase, EC 5.3.1.6
   ribose-5-phosphate <=> D-Ribulose5-phosphate  (cytosol)
   Genes: CP000822_1_3149 or CP000822_1_3554
2. D-ribose-5-phosphate aldose-ketose-isomerase, EC 5.3.1.6
   alpha-D-Ribose 5-phosphate <=> D-Ribulose5-phosphate  (cytosol)
   Genes: CP000822_1_3149 or CP000822_1_3554
Subsystem: RIB5PISOM-RXN-PWY

1. D-Glyceraldehyde-3-phosphate:NAD+ oxidoreductase(phosphorylating), EC 1.2.1.12
   Phosphate + NAD + Glyceraldehyde3-phosphate <=> H+ + NADH + 1,3-Bisphospho-D-glycerate  (cytosol)
   Genes: CP000822_1_1208 or CP000822_1_1496 or CP000822_1_3567 or CP000822_1_359
2. D-Glyceraldehyde-3-phosphate:NADP+ oxidoreductase(phosphorylating), EC 1.2.1.13
   H+ + NADPH + 1,3-Bisphospho-D-glycerate => Phosphate + NADP + Glyceraldehyde3-phosphate  (cytosol)
   Genes: CP000822_1_1208 or CP000822_1_1496 or CP000822_1_3567 or CP000822_1_359
Subsystem: GAPDHSYNEC-RXN-PWY

1. ATP:2-dehydro-3-deoxy-galactonokinase, EC 2.7.1.178, 2.7.1.58
   ATP + 2-Dehydro-3-deoxy-D-galactonate => H+ + ADP + 2-Dehydro-3-deoxy-D-galactonate 6-phosphate  (cytosol)
   Genes: CP000822_1_3
2. 2-dehydro-3-deoxy-D-galactonate-6-phosphate D-glyceraldehyde-3-phosphate-lyase (pyruvate-forming), EC 4.1.2.55, 4.1.2.14
   2-Dehydro-3-deoxy-D-galactonate 6-phosphate <=> Pyruvate + Glyceraldehyde3-phosphate  (cytosol)
   Genes: CP000822_1_2983 or CP000822_1_4258 or CP000822_1_936
Subsystem: L-glucose degradation

1. ATP:D-tagatose-6-phosphate 1-phosphotransferase, EC 2.7.1.11
   ATP + D-Tagatose 6-phosphate => H+ + ADP + D-Tagatose 1,6-biphosphate  (cytosol)
   Genes: CP000822_1_1454 or CP000822_1_2563
2. D-tagatose 1,6-bisphosphate D-glyceraldehyde-3-phosphate-lyase (glycerone-phosphate-forming), EC 4.1.2.40
   D-Tagatose 1,6-biphosphate <=> Glycerone-phosphate + Glyceraldehyde3-phosphate  (cytosol)
   Genes: CP000822_1_3765 and CP000822_1_3772
Subsystem: galactitol degradation

1. D-tagatose 1,6-bisphosphate D-glyceraldehyde-3-phosphate-lyase (glycerone-phosphate-forming), EC 4.1.2.40
   D-Tagatose 1,6-biphosphate <=> Glycerone-phosphate + Glyceraldehyde3-phosphate  (cytosol)
   Genes: CP000822_1_3765 and CP000822_1_3772
Subsystem: D-tagatose degradation

1. 3-fumarylpyruvate fumarylhydrolase, EC 3.7.1.20
   H2O + 3-Fumarylpyruvate => H+ + Pyruvate + Fumarate  (cytosol)
   Genes: CP000822_1_541
2. Gentisate:oxygen 1,2-oxidoreductase (decyclizing), EC 1.13.11.4
   O2 + Gentisate => H+ + Maleylpyruvate  (cytosol)
   Genes: CP000822_1_540
Subsystem: gentisate degradation I

1. 3-fumarylpyruvate fumarylhydrolase, EC 3.7.1.20
   H2O + 3-Fumarylpyruvate => H+ + Pyruvate + Fumarate  (cytosol)
   Genes: CP000822_1_541
Subsystem: 5-nitroanthranilate degradation

1. ATP:inosine 5'-phosphotransferase, EC 2.7.1.73
   ATP + Inosine => H+ + ADP + IMP  (cytosol)
   Genes: CP000822_1_2214
2. ATP:guanosine 5'-phosphotransferase, EC 2.7.1.73
   ATP + Guanosine => H+ + ADP + GMP  (cytosol)
   Genes: CP000822_1_2214
Subsystem: guanine and guanosine salvage III

1. Butanoyl-CoA:acetate CoA-transferase, EC 2.8.3.1, 2.8.3.8
   Acetate + Butyryl-CoA <=> Acetyl-CoA + Butyrate  (cytosol)
   Genes: CP000822_1_459 and CP000822_1_460
Subsystem: AC-BUT-COATRANS

1. myo-Inositol:NAD+ 2-oxidoreductase, EC 1.1.1.18
   NAD + L-Inositol <=> H+ + NADH + 2-Inosose  (cytosol)
   Genes: CP000822_1_3323
Subsystem: myo-inositol degradation II

1. Nicotinamide amidohydrolase, EC 3.5.1.19
   H2O + Nicotinamide => NH3 + Niacin  (cytosol)
   Genes: CP000822_1_1493
Subsystem: aldoxime degradation

1. 4-Hydroxybenzaldehyde:NADP+ oxidoreductase, EC 1.2.1.96
   H2O + NADP + p-Hydroxybenzaldehyde <=> 2 H+ + NADPH + 4-Hydroxybenzoate  (cytosol)
   Genes: CP000822_1_1206 or CP000822_1_1231 or CP000822_1_1289 or CP000822_1_2136 or CP000822_1_3338 or CP000822_1_3857 or CP000822_1_4186
Subsystem: 4-methylphenol degradation to protocatechuate

1. chorismate pyruvate-lyase (4-hydroxybenzoate-forming), EC 4.1.3.40
   Chorismate => Pyruvate + 4-Hydroxybenzoate  (cytosol)
   Genes: CP000822_1_3228
Subsystem: 4-hydroxybenzoate biosynthesis II (bacteria)

1. chorismate pyruvate-lyase (4-hydroxybenzoate-forming), EC 4.1.3.40
   Chorismate => Pyruvate + 4-Hydroxybenzoate  (cytosol)
   Genes: CP000822_1_3228
Subsystem: phenolphthiocerol biosynthesis

1. chorismate pyruvate-lyase (4-hydroxybenzoate-forming), EC 4.1.3.40
   Chorismate => Pyruvate + 4-Hydroxybenzoate  (cytosol)
   Genes: CP000822_1_3228
Subsystem: p-HBAD biosynthesis

1. chorismate pyruvate-lyase (4-hydroxybenzoate-forming), EC 4.1.3.40
   Chorismate => Pyruvate + 4-Hydroxybenzoate  (cytosol)
   Genes: CP000822_1_3228
Subsystem: polybrominated phenols biosynthesis

1. chorismate pyruvate-lyase (4-hydroxybenzoate-forming), EC 4.1.3.40
   Chorismate => Pyruvate + 4-Hydroxybenzoate  (cytosol)
   Genes: CP000822_1_3228
Subsystem: polybrominated dihydroxylated diphenyl ethers biosynthesis

1. chorismate pyruvate-lyase (4-hydroxybenzoate-forming), EC 4.1.3.40
   Chorismate => Pyruvate + 4-Hydroxybenzoate  (cytosol)
   Genes: CP000822_1_3228
Subsystem: spongiadioxin C biosynthesis

1. ATP:D-mannose 6-phosphotransferase, EC 2.7.1.1, 2.7.1.2
   ATP + D-Mannose => H+ + ADP + D-mannose-6-phosphate  (cytosol)
   Genes: CP000822_1_339
Subsystem: CMP-2-keto-3-deoxy-D-glycero-D-galacto-nononate biosynthesis

1. (S)-3-hydroxy-3-methylglutaryl-CoA acetoacetate-lyase (acetyl-CoA-forming), EC 4.1.3.4
   HMG-CoA => Acetyl-CoA + Acetoacetate  (cytosol)
2. 3-hydroxy-3-(4-methylpent-3-en-1-yl)glutaryl-CoA acetate-lyase (7-methyl-3-oxooct-6-enoyl-CoA-forming), EC 4.1.3.4
   3-Hydroxy-3-(4-methylpent-3-en-1-yl)glutaryl-CoA <=> Acetate + 7-Methyl-3-oxo-6-octenoyl-CoA  (cytosol)
Subsystem: mevalonate degradation

1. S-methyl-5'-thioadenosine:phosphate S-methyl-5-thio-alpha-D-ribosyl-transferase, EC 2.4.2.28
   Phosphate + 5-Methylthioadenosine <=> Adenine + methylthioribose-1-phosphate  (cytosol)
   Genes: CP000822_1_3257
2. 5-deoxyadenosine phosphorylase, EC 2.4.2.28
   Phosphate + 5'-Deoxyadenosine => Adenine + 5-Deoxyribose-1-phosphate  (cytosol)
   Genes: CP000822_1_3257
Subsystem: S-methyl-5'-thioadenosine degradation II

1. L-Threonine:NAD+ oxidoreductase, EC 1.1.1.103
   NAD + L-Threonine => H+ + NADH + L-2-Amino-acetoacetate  (cytosol)
   Genes: CP000822_1_2578 or CP000822_1_284 or CP000822_1_3465 or CP000822_1_4187 or CP000822_1_4212
2. (R)-1-Aminopropan-2-ol:NAD+ oxidoreductase, EC 1.1.1.75
   NAD + 1-Aminopropan-2-ol <=> H+ + NADH + Aminoacetone  (cytosol)
   Genes: CP000822_1_2534 or CP000822_1_3720
Subsystem: aminopropanol phosphate biosynthesis II

1. UDP-L-arabinose 4-epimerase, EC 5.1.3.5
   UDP-L-arabinose <=> UDP-xylose  (cytosol)
   Genes: CP000822_1_1968
Subsystem: UDP-beta-L-arabinose biosynthesis I (from UDP-alpha-D-xylose)

1. ATP:2,3-dihydroxybenzoate adenylyltransferase, EC 2.7.7.58
   ATP + 2,3-Dihydroxybenzoate => PPi + (2,3-Dihydroxybenzoyl)adenylate  (cytosol)
   Genes: CP000822_1_1040 or CP000822_1_2121 or CP000822_1_761
Subsystem: acinetobactin biosynthesis

1. ATP:2,3-dihydroxybenzoate adenylyltransferase, EC 2.7.7.58
   ATP + 2,3-Dihydroxybenzoate => PPi + (2,3-Dihydroxybenzoyl)adenylate  (cytosol)
   Genes: CP000822_1_1040 or CP000822_1_2121 or CP000822_1_761
Subsystem: anguibactin biosynthesis

1. ATP:2,3-dihydroxybenzoate adenylyltransferase, EC 2.7.7.58
   ATP + 2,3-Dihydroxybenzoate => PPi + (2,3-Dihydroxybenzoyl)adenylate  (cytosol)
   Genes: CP000822_1_1040 or CP000822_1_2121 or CP000822_1_761
Subsystem: myxochelin A and B biosynthesis

1. 2,3-Dihydroxybenzoate:oxygen 3,4-oxidoreductase (decyclizing), EC 1.13.11.14
   O2 + 2,3-Dihydroxybenzoate => H+ + 3-Carboxy-2-hydroxymuconate semialdehyde  (cytosol)
   Genes: CP000822_1_540
2. 2-Hydroxymuconate semialdehyde:NAD+ 6-oxidoreductase, EC 1.2.1.85
   H2O + NAD + 2-Hydroxymuconic semialdehyde <=> 2 H+ + NADH + 2-Hydroxymuconate  (cytosol)
   Genes: CP000822_1_1206 or CP000822_1_1231 or CP000822_1_2136 or CP000822_1_3338 or CP000822_1_3857 or CP000822_1_4186
Subsystem: 2,3-dihydroxybenzoate degradation

1. UDP galactose:undecaprenyl-phosphate galactose phosphotransferase, EC 2.7.8.6
   UDP-galactose + Undecaprenylphosphate <=> UMP + alpha-D-Galactosyl-diphosphoundecaprenol  (cytosol)
   Genes: CP000822_1_628
Subsystem: succinoglycan biosynthesis

1. UDP galactose:undecaprenyl-phosphate galactose phosphotransferase, EC 2.7.8.6
   UDP-galactose + Undecaprenylphosphate <=> UMP + alpha-D-Galactosyl-diphosphoundecaprenol  (cytosol)
   Genes: CP000822_1_628
Subsystem: Salmonella enterica serotype O:4 O antigen biosynthesis (group B1)

1. UDP galactose:undecaprenyl-phosphate galactose phosphotransferase, EC 2.7.8.6
   UDP-galactose + Undecaprenylphosphate <=> UMP + alpha-D-Galactosyl-diphosphoundecaprenol  (cytosol)
   Genes: CP000822_1_628
Subsystem: Salmonella enterica serotype O:8 O antigen biosynthesis

1. UDP galactose:undecaprenyl-phosphate galactose phosphotransferase, EC 2.7.8.6
   UDP-galactose + Undecaprenylphosphate <=> UMP + alpha-D-Galactosyl-diphosphoundecaprenol  (cytosol)
   Genes: CP000822_1_628
Subsystem: Salmonella enterica serotype O:9 O antigen biosynthesis

1. UDP galactose:undecaprenyl-phosphate galactose phosphotransferase, EC 2.7.8.6
   UDP-galactose + Undecaprenylphosphate <=> UMP + alpha-D-Galactosyl-diphosphoundecaprenol  (cytosol)
   Genes: CP000822_1_628
Subsystem: Salmonella enterica serotype O:3,10 O antigen biosynthesis

1. UDP galactose:undecaprenyl-phosphate galactose phosphotransferase, EC 2.7.8.6
   UDP-galactose + Undecaprenylphosphate <=> UMP + alpha-D-Galactosyl-diphosphoundecaprenol  (cytosol)
   Genes: CP000822_1_628
Subsystem: Salmonella enterica serotype O:9,46 O antigen biosynthesis

1. UDP galactose:undecaprenyl-phosphate galactose phosphotransferase, EC 2.7.8.6
   UDP-galactose + Undecaprenylphosphate <=> UMP + alpha-D-Galactosyl-diphosphoundecaprenol  (cytosol)
   Genes: CP000822_1_628
Subsystem: Salmonella enterica serotype O:2 O antigen biosynthesis

1. UDP galactose:undecaprenyl-phosphate galactose phosphotransferase, EC 2.7.8.6
   UDP-galactose + Undecaprenylphosphate <=> UMP + alpha-D-Galactosyl-diphosphoundecaprenol  (cytosol)
   Genes: CP000822_1_628
Subsystem: Salmonella enterica serotype O:9,46,27 O antigen biosynthesis

1. UDP galactose:undecaprenyl-phosphate galactose phosphotransferase, EC 2.7.8.6
   UDP-galactose + Undecaprenylphosphate <=> UMP + alpha-D-Galactosyl-diphosphoundecaprenol  (cytosol)
   Genes: CP000822_1_628
Subsystem: Porphyromonas gingivalis O-LPS antigen biosynthesis

1. ATP:2-dehydro-3-deoxy-D-gluconate 6-phosphotransferase, EC 2.7.1.178, 2.7.1.45
   ATP + 2-keto-3-deoxygluconate => H+ + ADP + 2-Keto-3-deoxy-6-phosphogluconate  (cytosol)
   Genes: CP000822_1_4124 or CP000822_1_4155
2. ATP:2-dehydro-3-deoxy-D-gluconate 6-phosphotransferase, EC 2.7.1.178, 2.7.1.45
   ATP + 2-keto-3-deoxygluconate => H+ + ADP + 2-Dehydro-3-deoxy-D-galactonate 6-phosphate  (cytosol)
   Genes: CP000822_1_4124 or CP000822_1_4155
Subsystem: alginate degradation

1. D-arabinitol:NAD 4-oxidoreductase, EC 1.1.1.11
   NAD + D-Lyxitol <=> H+ + NADH + D-Lyxulose  (cytosol)
   Genes: CP000822_1_1311 or CP000822_1_3108 or CP000822_1_506 or CP000822_1_580
2. ATP:D-xylulose 5-phosphotransferase, EC 2.7.1.17
   ATP + D-Lyxulose => H+ + ADP + D-Xylulose5-phosphate  (cytosol)
   Genes: CP000822_1_4166 or CP000822_1_581
Subsystem: D-arabitol degradation

1. ATP:D-xylulose 5-phosphotransferase, EC 2.7.1.17
   ATP + D-Lyxulose => H+ + ADP + D-Xylulose5-phosphate  (cytosol)
   Genes: CP000822_1_4166 or CP000822_1_581
Subsystem: xylitol degradation

1. 5,10-Methenyltetrahydrofolate 5-hydrolase(decyclizing), EC 3.5.4.9
   H2O + 5-10-Methenyltetrahydrofolate <=> H+ + 10-Formyltetrahydrofolate  (cytosol)
   Genes: CP000822_1_2175
2. 10-Formyltetrahydrofolate:5'-phosphoribosylglycinamide formyltransferase, EC 2.1.2.2
   10-Formyltetrahydrofolate + GAR <=> H+ + Tetrahydrofolate + N-Formyl-GAR  (cytosol)
   Genes: CP000822_1_239
Subsystem: tetrahydrofolate salvage from 5,10-methenyltetrahydrofolate

1. Dimethylallyl-diphosphate:isopentenyl-diphosphate, EC 2.5.1.1
   Isopentenyldiphosphate + DMAPP <=> PPi + H+ + Geranyldiphosphate  (cytosol)
   Genes: CP000822_1_2277
Subsystem: geranyl diphosphate biosynthesis

1. Dimethylallyl-diphosphate:isopentenyl-diphosphate, EC 2.5.1.1
   Isopentenyldiphosphate + DMAPP <=> PPi + H+ + Geranyldiphosphate  (cytosol)
   Genes: CP000822_1_2277
2. Geranyl-diphosphate:isopentenyl-diphosphate geranyltrans-transferase, EC 2.5.1.10
   Isopentenyldiphosphate + Geranyldiphosphate => PPi + H+ + Farnesyldiphosphate  (cytosol)
   Genes: CP000822_1_2277
Subsystem: trans, trans-farnesyl diphosphate biosynthesis

1. 3-Sulfo-L-alanine carboxy-lyase (taurine-forming), EC 4.1.1.29
   H+ + L-Cysteate => CO2 + Taurine  (cytosol)
   Genes: CP000822_1_4231
Subsystem: taurine biosynthesis I

1. Taurine:2-oxoglutarate aminotransferase, EC 2.6.1.55
   2-Oxoglutarate + Taurine => L-Glutamate + Sulfoacetaldehyde  (cytosol)
   Genes: CP000822_1_3339
Subsystem: taurine degradation III

1. Pyridoxine:oxygen oxidoreductase (deaminating), EC 1.4.3.5
   O2 + Pyridoxol => H2O2 + Pyridoxal  (cytosol)
   Genes: CP000822_1_1372 or CP000822_1_2137
Subsystem: vitamin B6 degradation

1. Chorismate pyruvatemutase, EC 5.4.99.5
   Chorismate => Prephenate  (cytosol)
   Genes: CP000822_1_1049 or CP000822_1_2122 or CP000822_1_3261 or CP000822_1_3262 or CP000822_1_438 or CP000822_1_771
2. L-arogenate:2-oxoglutarate aminotransferase, EC 2.6.1.1, 2.6.1.57, 2.6.1.27
   Oxaloacetate + Pretyrosine <=> L-Aspartate + Prephenate  (cytosol)
   Genes: CP000822_1_1771 or CP000822_1_3212 or CP000822_1_90
Subsystem: L-tyrosine biosynthesis II

1. Chorismate pyruvatemutase, EC 5.4.99.5
   Chorismate => Prephenate  (cytosol)
   Genes: CP000822_1_1049 or CP000822_1_2122 or CP000822_1_3261 or CP000822_1_3262 or CP000822_1_438 or CP000822_1_771
2. L-arogenate:2-oxoglutarate aminotransferase, EC 2.6.1.1, 2.6.1.57, 2.6.1.27
   Oxaloacetate + Pretyrosine <=> L-Aspartate + Prephenate  (cytosol)
   Genes: CP000822_1_1771 or CP000822_1_3212 or CP000822_1_90
Subsystem: L-tyrosine biosynthesis III

1. Chorismate pyruvatemutase, EC 5.4.99.5
   Chorismate => Prephenate  (cytosol)
   Genes: CP000822_1_1049 or CP000822_1_2122 or CP000822_1_3261 or CP000822_1_3262 or CP000822_1_438 or CP000822_1_771
Subsystem: bacilysin biosynthesis

1. chorismate:L-glutamine aminotransferase, EC 2.6.1.85
   L-Glutamine + Chorismate <=> L-Glutamate + ADC  (cytosol)
   Genes: CP000822_1_1122 or CP000822_1_3969 or CP000822_1_977
2. 4-amino-4-deoxychorismate pyruvate-lyase, EC 4.1.3.38
   ADC => H+ + Pyruvate + ABEE  (cytosol)
   Genes: CP000822_1_1626 or CP000822_1_1627 or CP000822_1_2251
Subsystem: 4-aminobenzoate biosynthesis

1. chorismate:L-glutamine aminotransferase, EC 2.6.1.85
   L-Glutamine + Chorismate <=> L-Glutamate + ADC  (cytosol)
   Genes: CP000822_1_1122 or CP000822_1_3969 or CP000822_1_977
Subsystem: chloramphenicol biosynthesis

1. Chorismate hydroxymutase, EC 5.4.4.2
   Chorismate <=> Isochorismate  (cytosol)
   Genes: CP000822_1_1049 or CP000822_1_2122 or CP000822_1_438 or CP000822_1_771
2. isochorismate pyruvate-lyase (salicylate-forming), EC 4.2.99.21
   Isochorismate => Pyruvate + SALC  (cytosol)
   Genes: CP000822_1_1049 or CP000822_1_771
Subsystem: salicylate biosynthesis I

1. Prephenate:NAD+ oxidoreductase(decarboxylating), EC 1.3.1.12
   NAD + Prephenate => CO2 + NADH + p-hydroxyphenylpyruvate  (cytosol)
   Genes: CP000822_1_1977 or CP000822_1_3261 or CP000822_1_3262 or CP000822_1_3263
Subsystem: 3-dimethylallyl-4-hydroxybenzoate biosynthesis

1. ATP:D-Gluconate 6-phosphotransferase, EC 2.7.1.12
   ATP + GLCN => H+ + ADP + 6-Phospho-D-gluconate  (cytosol)
   Genes: CP000822_1_4033
Subsystem: D-gluconate degradation

1. Phosphoenolpyruvate:D-erythrose-4-phosphate C-(1-carboxyvinyl)transferase (phosphate hydrolysing, 2-carboxy-2-oxoethyl-forming), EC 2.5.1.54
   H2O + Phosphoenolpyruvate + D-Erythrose4-phosphate => Phosphate + DAHP  (cytosol)
   Genes: CP000822_1_1436 or CP000822_1_1977 or CP000822_1_3263
2. 2-Dehydro-3-deoxy-D-arabino-heptonate 7-phosphate phosphate-lyase (cyclyzing), EC 4.2.3.4
   DAHP => Phosphate + 5-Dehydroquinate  (cytosol)
   Genes: CP000822_1_3993
Subsystem: 3-dehydroquinate biosynthesis I

1. thiosulfate:cyanide sulfurtranserase, EC 2.8.1.1
   HCN + H2S2O3 => H+ + Sulfite + Thiocyanate  (cytosol)
   Genes: CP000822_1_1482 or CP000822_1_218 or CP000822_1_3343 or CP000822_1_4023
Subsystem: thiosulfate disproportionation IV (rhodanese)

1. 4-Guanidinobutanoate amidinohydrolase, EC 3.5.3.7
   H2O + 4-Guanidinobutanoate => Urea + GABA  (cytosol)
   Genes: CP000822_1_3583
Subsystem: L-arginine degradation X (arginine monooxygenase pathway)

1. 4-Guanidinobutanoate amidinohydrolase, EC 3.5.3.7
   H2O + 4-Guanidinobutanoate => Urea + GABA  (cytosol)
   Genes: CP000822_1_3583
2. rxn02327, EC 3.5.3.7
   H2O + 2-Oxo-5-guanidinopentanoate => Urea + 2-Oxo-5-aminovalerate  (cytosol)
   Genes: CP000822_1_3583
Subsystem: L-arginine degradation XI

1. trans,trans-Farnesyl-diphosphate:isopentenyl-diphosphate farnesyltranstransferase, EC 2.5.1.29
   Isopentenyldiphosphate + Farnesyldiphosphate => PPi + H+ + Geranylgeranyl diphosphate  (cytosol)
   Genes: CP000822_1_2277
Subsystem: geranylgeranyl diphosphate biosynthesis

1. ATP:D-fructose-1-phosphate 6-phosphotransferase, EC 2.7.1.56
   ATP + D-fructose-1-phosphate => H+ + ADP + D-fructose-1,6-bisphosphate  (cytosol)
   Genes: CP000822_1_511
2. ATP:D-tagatose-6-phosphate 1-phosphotransferase, EC 2.7.1.11
   ATP + D-Tagatose 6-phosphate => H+ + ADP + D-Tagatose 1,6-biphosphate  (cytosol)
   Genes: CP000822_1_1454 or CP000822_1_2563
Subsystem: fructose degradation

1. Ferulate:CoA ligase (AMP-forming), EC 6.2.1.34
   ATP + CoA + Ferulate => PPi + H+ + AMP + Feruloyl-CoA  (cytosol)
   Genes: CP000822_1_983
Subsystem: ferulate degradation

1. dTTP:alpha-D-glucose-1-phosphate thymidylyltransferase, EC 2.7.7.24
   Glucose-1-phosphate + TTP <=> PPi + dTDPglucose  (cytosol)
   Genes: CP000822_1_109
2. dTDPglucose 4,6-hydro-lyase, EC 4.2.1.46
   dTDPglucose => H2O + dTDP-4-oxo-6-deoxy-D-glucose  (cytosol)
   Genes: CP000822_1_108
Subsystem: dTDP-D-forosamine biosynthesis

1. dTTP:alpha-D-glucose-1-phosphate thymidylyltransferase, EC 2.7.7.24
   Glucose-1-phosphate + TTP <=> PPi + dTDPglucose  (cytosol)
   Genes: CP000822_1_109
2. dTDPglucose 4,6-hydro-lyase, EC 4.2.1.46
   dTDPglucose => H2O + dTDP-4-oxo-6-deoxy-D-glucose  (cytosol)
   Genes: CP000822_1_108
Subsystem: dTDP-3-acetamido-alpha-D-fucose biosynthesis

1. dTTP:alpha-D-glucose-1-phosphate thymidylyltransferase, EC 2.7.7.24
   Glucose-1-phosphate + TTP <=> PPi + dTDPglucose  (cytosol)
   Genes: CP000822_1_109
2. dTDPglucose 4,6-hydro-lyase, EC 4.2.1.46
   dTDPglucose => H2O + dTDP-4-oxo-6-deoxy-D-glucose  (cytosol)
   Genes: CP000822_1_108
Subsystem: dTDP-D-olivose, dTDP-D-oliose and dTDP-D-mycarose biosynthesis

1. dTTP:alpha-D-glucose-1-phosphate thymidylyltransferase, EC 2.7.7.24
   Glucose-1-phosphate + TTP <=> PPi + dTDPglucose  (cytosol)
   Genes: CP000822_1_109
2. dTDPglucose 4,6-hydro-lyase, EC 4.2.1.46
   dTDPglucose => H2O + dTDP-4-oxo-6-deoxy-D-glucose  (cytosol)
   Genes: CP000822_1_108
Subsystem: dTDP-L-olivose biosynthesis

1. dTTP:alpha-D-glucose-1-phosphate thymidylyltransferase, EC 2.7.7.24
   Glucose-1-phosphate + TTP <=> PPi + dTDPglucose  (cytosol)
   Genes: CP000822_1_109
2. dTDPglucose 4,6-hydro-lyase, EC 4.2.1.46
   dTDPglucose => H2O + dTDP-4-oxo-6-deoxy-D-glucose  (cytosol)
   Genes: CP000822_1_108
Subsystem: dTDP-L-mycarose biosynthesis

1. dTTP:alpha-D-glucose-1-phosphate thymidylyltransferase, EC 2.7.7.24
   Glucose-1-phosphate + TTP <=> PPi + dTDPglucose  (cytosol)
   Genes: CP000822_1_109
2. dTDPglucose 4,6-hydro-lyase, EC 4.2.1.46
   dTDPglucose => H2O + dTDP-4-oxo-6-deoxy-D-glucose  (cytosol)
   Genes: CP000822_1_108
Subsystem: dTDP-L-megosamine biosynthesis

1. dTTP:alpha-D-glucose-1-phosphate thymidylyltransferase, EC 2.7.7.24
   Glucose-1-phosphate + TTP <=> PPi + dTDPglucose  (cytosol)
   Genes: CP000822_1_109
2. dTDPglucose 4,6-hydro-lyase, EC 4.2.1.46
   dTDPglucose => H2O + dTDP-4-oxo-6-deoxy-D-glucose  (cytosol)
   Genes: CP000822_1_108
Subsystem: dTDP-4-O-demethyl-beta-L-noviose biosynthesis